Cell Envelope Biosynthesis in Methanosarcina acetivorans C2A
Subsystem of maranas_iVS941_09292015.sbml3 (dengxiao01/model_contorl), a genome-scale metabolic model of Methanosarcina acetivorans C2A. It holds 11 reactions and 16 genes.
The model file names no subsystems; reactions are grouped by the subsystem or pathway that their identifiers have in BiGG, VMH, KEGG or MetaCyc, so a group may be only a fragment of its pathway.

reaction | equation | compartment | EC | gene rule | PMID
mnxr145513c3 | GDP + alpha-D-mannose 1-phosphate + H(+) ⇌ GDP-alpha-D-mannose + phosphate | cytoplasm | 2.7.7.22, 2.7.7.69 | glmU or glmU or MA_RS16430 or MA_RS19690 | -
mnxr189638c3 | GDP-alpha-D-mannose → GDP-4-dehydro-alpha-D-rhamnose + H2O | cytoplasm | 4.2.1.47 | gmd or gmd | -
mnxr152122c3 | 2 NADH + UDP-alpha-D-glucuronate + 3 H(+) ⇌ UDP-alpha-D-glucose + 2 NAD(+) + H2O | cytoplasm | 1.1.1.22 | MA_RS23275 | -
mnxr152165c3 | UTP + D-glucopyranose 1-phosphate + H(+) → UDP-alpha-D-glucose + diphosphate | cytoplasm | 2.7.7.23, 2.7.7.33, 2.7.7.64, 2.7.7.9 | galU | -
mnxr188639c3 | alpha-D-glucosamine 6-phosphate ⇌ alpha-D-glucosamine 1-phosphate | cytoplasm | 5.4.2.10 | glmM or glmM or glmM | -
mnxr109490c3 | acetyl-CoA + alpha-D-glucosamine 1-phosphate → N-acetyl-alpha-D-glucosamine 1-phosphate + H(+) + CoA | cytoplasm | 2.3.1.157, 2.3.1.4 | glmU or glmU or MA_RS16430 | -
mnxr106519c3 | UTP + N-acetyl-alpha-D-glucosamine 1-phosphate + H(+) ⇌ UDP-N-acetyl-alpha-D-glucosamine + diphosphate | cytoplasm | 2.7.7.23 | MA_RS06925 or glmU or glmU or MA_RS16430 | -
mnxr192102c3 | D-glucopyranose 1-phosphate + H(+) + dTTP → dTDP-alpha-D-glucose + diphosphate | cytoplasm | 2.7.7.24, 2.7.7.9 | MA_RS11325 or MA_RS19670 | -
mnxr133780c3 | dTDP-alpha-D-glucose → dTDP-4-dehydro-6-deoxy-alpha-D-glucose + H2O | cytoplasm | 4.2.1.46 | MA_RS06165 or rfbB or rfbB or MA_RS23310 | -
mnxr146516c3 | dTDP-4-dehydro-6-deoxy-alpha-D-glucose → dTDP-4-dehydro-beta-L-rhamnose | cytoplasm | 5.1.3.13 | MA_RS09955 or rfbC | -
mnxr146520c3 | dTDP-4-dehydro-beta-L-rhamnose + H(+) + NADPH → dTDP-beta-L-rhamnose + NADP(+) | cytoplasm | 1.1.1.133 | rfbD | -